iUsti_purged (iAMB-RWTH-Aachen/Ustilago_maydis-GEM): Glutamate metabolism
Organism: an organism or community that the file does not name
7 reactions.
The model file names no subsystems; reactions are grouped by the subsystem or pathway that their identifiers have in BiGG, VMH, KEGG or MetaCyc, so a group may be only a fragment of its pathway.

- UDP-N-acetyl-alpha-D-glucosamine => Chitin monomer C8H13NO5 + H+ + UDP in the cytoplasm. Chitin synthase, no gene assigned.
- (S)-1-pyrroline-5-carboxylate + 2 H2O + NAD+ => L-glutamate + H+ + NADH in the cytoplasm. PYRROLINECARBDEHYDROG-RXN (EC 1.2.1.88, 1.5.1.12), no gene assigned.
- ATP + L-glutamate + ammonium => ADP + L-glutamine + H+ + phosphate in the cytoplasm. GLUTAMINESYN-RXN (EC 6.3.1.2), no gene assigned.
- 2-oxoglutarate + L-glutamine + H+ + NADPH => 2 L-glutamate + NADP+ in the cytoplasm. GLUTAMATESYN-RXN (EC 1.4.1.13), no gene assigned.
- L-glutamate + H+ => 4-aminobutanoate + CO2 in the cytoplasm. GLUTDECARBOX-RXN (EC 4.1.1.15), no gene assigned.
- 4-aminobutanoate + 2-oxoglutarate => L-glutamate + succinate semialdehyde in the cytoplasm. GABATRANSAM-RXN (EC 2.6.1.19), no gene assigned.
- L-glutamine + H2O + 5-phospho-alpha-D-ribose 1-diphosphate => L-glutamate + diphosphate + 5-phospho-beta-D-ribosylamine in the cytoplasm. PRPPAMIDOTRANS-RXN (EC 2.4.2.14), no gene assigned.